A KEGG organism pathway
Organism: Kineococcus radiotolerans (Prokaryotes > Bacteria > Actinomycetota > Kineococcus)
Genes are placed on KEGG's reference pathway by orthology. The organism may not use every step.

[Reaction sequence 1]
1. L-Glutamyl-tRNA(Glu) => (S)-4-Amino-5-oxopentanoate. L-Glutamyl-tRNA(Glu) + NADPH + H+ <=> (S)-4-Amino-5-oxopentanoate + tRNA(Glu) + NADP+ (R04109, EC 1.2.1.70). Catalysed by glutamyl-tRNA reductase: Krad_0617.
2. (S)-4-Amino-5-oxopentanoate => 5-Aminolevulinate. 5-Aminolevulinate <=> (S)-4-Amino-5-oxopentanoate (R02272, EC 5.4.3.8). Catalysed by glutamate-1-semialdehyde 2,1-aminomutase: Krad_0626.
3. 5-Aminolevulinate => Porphobilinogen. 2 5-Aminolevulinate <=> Porphobilinogen + 2 H2O (R00036, EC 4.2.1.24). Catalysed by porphobilinogen synthase: Krad_0620.
4. Porphobilinogen => Hydroxymethylbilane. 4 Porphobilinogen + H2O <=> Hydroxymethylbilane + 4 Ammonia (R00084, EC 2.5.1.61). Catalysed by hydroxymethylbilane synthase: Krad_0618.
5. Hydroxymethylbilane => Uroporphyrinogen III. Hydroxymethylbilane <=> Uroporphyrinogen III + H2O (R03165, EC 4.2.1.75). Catalysed by uroporphyrinogen-III synthase: Krad_1325; uroporphyrinogen III methyltransferase / synthase: Krad_0619.
6. Uroporphyrinogen III => Coproporphyrinogen III. Uroporphyrinogen III <=> Coproporphyrinogen III + 4 CO2 (R03197, EC 4.1.1.37). Catalysed by uroporphyrinogen decarboxylase: Krad_1585.
7. Coproporphyrinogen III => Coproporphyrin III. Coproporphyrinogen III + 3 Oxygen <=> Coproporphyrin III + 3 Hydrogen peroxide (R04178, EC 1.3.3.15). Catalysed by protoporphyrinogen/coproporphyrinogen III oxidase: Krad_1586.
8. Coproporphyrin III => Fe-coproporphyrin III. Fe-coproporphyrin III + 2 H+ <=> Coproporphyrin III + Fe2+ (R11329, EC 4.99.1.9). Catalysed by protoporphyrin/coproporphyrin ferrochelatase: Krad_1552.
9. Fe-coproporphyrin III => Heme. Fe-coproporphyrin III + 2 Hydrogen peroxide <=> Heme + 2 CO2 + 4 H2O (R11522, EC 1.3.98.5). Catalysed by hydrogen peroxide-dependent heme synthase: Krad_1587.

[Reaction sequence 2]
1. L-Glutamyl-tRNA(Glu) => (S)-4-Amino-5-oxopentanoate. Reaction R04109 (Krad_0617), as in step 1 of reaction sequence 1.
2. (S)-4-Amino-5-oxopentanoate => 5-Aminolevulinate. Reaction R02272 (Krad_0626), as in step 2 of reaction sequence 1.
3. 5-Aminolevulinate => Porphobilinogen. Reaction R00036 (Krad_0620), as in step 3 of reaction sequence 1.
4. Porphobilinogen => Hydroxymethylbilane. Reaction R00084 (Krad_0618), as in step 4 of reaction sequence 1.
5. Hydroxymethylbilane => Uroporphyrinogen III. Reaction R03165 (Krad_1325, Krad_0619), as in step 5 of reaction sequence 1.
6. Uroporphyrinogen III => Precorrin 2. 2 S-Adenosyl-L-methionine + Uroporphyrinogen III <=> 2 S-Adenosyl-L-homocysteine + Precorrin 2 (R03194, EC 2.1.1.107). Catalysed by uroporphyrin-III C-methyltransferase / precorrin-2 dehydrogenase / sirohydrochlorin ferrochelatase: Krad_1326; uroporphyrinogen III methyltransferase / synthase: Krad_0619.
7. Precorrin 2 => Sirohydrochlorin. Precorrin 2 + NAD+ <=> Sirohydrochlorin + NADH + H+ (R03947, EC 1.3.1.76). Catalysed by uroporphyrin-III C-methyltransferase / precorrin-2 dehydrogenase / sirohydrochlorin ferrochelatase: Krad_1326.
8. Sirohydrochlorin => Siroheme. Siroheme + 2 H+ <=> Fe2+ + Sirohydrochlorin (R02864, EC 4.99.1.4). Catalysed by uroporphyrin-III C-methyltransferase / precorrin-2 dehydrogenase / sirohydrochlorin ferrochelatase: Krad_1326.

[Reaction sequence 3 (genes listed for only part of it)]
1. GTP => Formamidopyrimidine nucleoside triphosphate. GTP + H2O <=> Formamidopyrimidine nucleoside triphosphate (R00428, EC 3.5.4.16). Catalysed by GTP cyclohydrolase IA: Krad_0539.
2. Formamidopyrimidine nucleoside triphosphate => 2,5-Diaminopyrimidine nucleoside triphosphate. Formamidopyrimidine nucleoside triphosphate + H2O <=> 2,5-Diaminopyrimidine nucleoside triphosphate + Formate (R05046, EC 3.5.4.16). Catalysed by GTP cyclohydrolase IA: Krad_0539.
3. 2,5-Diaminopyrimidine nucleoside triphosphate <=> 2,5-Diamino-6-(5'-triphosphoryl-3',4'-trihydroxy-2'-oxopentyl)-amino-4-oxopyrimidine (R05048, EC 3.5.4.16). Catalysed by GTP cyclohydrolase IA: Krad_0539.
4. 2,5-Diamino-6-(5'-triphosphoryl-3',4'-trihydroxy-2'-oxopentyl)-amino-4-oxopyrimidine => 7,8-Dihydroneopterin 3'-triphosphate. 7,8-Dihydroneopterin 3'-triphosphate + H2O <=> 2,5-Diamino-6-(5'-triphosphoryl-3',4'-trihydroxy-2'-oxopentyl)-amino-4-oxopyrimidine (R04639, EC 3.5.4.16). Catalysed by GTP cyclohydrolase IA: Krad_0539.
5. 7,8-Dihydroneopterin 3'-triphosphate => Dihydroneopterin phosphate. Reaction R04638. No gene is listed for this step.
6. Dihydroneopterin phosphate => 7,8-Dihydroneopterin. Reaction R04621. No gene is listed for this step.
- Alternative to steps 5-6: 7,8-Dihydroneopterin 3'-triphosphate => 7,8-Dihydroneopterin. 7,8-Dihydroneopterin 3'-triphosphate + 3 H2O <=> 7,8-Dihydroneopterin + 3 Orthophosphate (R04620, EC 3.1.3.1). Catalysed by alkaline phosphatase: Krad_0180, Krad_4547; alkaline phosphatase D: Krad_0138, Krad_1784.
7. 7,8-Dihydroneopterin => 6-(Hydroxymethyl)-7,8-dihydropterin. 7,8-Dihydroneopterin <=> Glycolaldehyde + 6-(Hydroxymethyl)-7,8-dihydropterin (R03504, EC 4.1.2.25). Catalysed by 7,8-dihydroneopterin aldolase/epimerase/oxygenase: Krad_0541.
8. 6-(Hydroxymethyl)-7,8-dihydropterin => 6-Hydroxymethyl-7,8-dihydropterin diphosphate. ATP + 6-(Hydroxymethyl)-7,8-dihydropterin <=> AMP + 6-Hydroxymethyl-7,8-dihydropterin diphosphate (R03503, EC 2.7.6.3). Catalysed by 2-amino-4-hydroxy-6-hydroxymethyldihydropteridine diphosphokinase: Krad_0542.
9. From the product of step 7: 6-(Hydroxymethyl)-7,8-dihydropterin => Dihydropteroate. 6-(Hydroxymethyl)-7,8-dihydropterin + 4-Aminobenzoate <=> Dihydropteroate + H2O (R03066, EC 2.5.1.15). Catalysed by dihydropteroate synthase: Krad_0540.
10. From the product of step 8: 6-Hydroxymethyl-7,8-dihydropterin diphosphate => Dihydropteroate. 6-Hydroxymethyl-7,8-dihydropterin diphosphate + 4-Aminobenzoate <=> Diphosphate + Dihydropteroate (R03067, EC 2.5.1.15). Catalysed by dihydropteroate synthase: Krad_0540.
11. Dihydropteroate => Dihydrofolate. ATP + Dihydropteroate + L-Glutamate <=> ADP + Orthophosphate + Dihydrofolate (R02237, EC 6.3.2.12, 6.3.2.17). Catalysed by dihydrofolate synthase / folylpolyglutamate synthase: Krad_3497.
12. Dihydrofolate <=> Tetrahydrofolate. Tetrahydrofolate + NAD+ <=> Dihydrofolate + NADH + H+ (R00936, EC 1.5.1.3). Catalysed by dihydrofolate reductase: Krad_4438. Alternatively: Tetrahydrofolate + NADP+ <=> Dihydrofolate + NADPH + H+ (R00939, EC 1.5.1.3). Catalysed by dihydrofolate reductase: Krad_4438.

[Reaction sequence 4]
1. UMP <=> UDP. ATP + UMP <=> ADP + UDP (R00158, EC 2.7.4.22). Catalysed by uridylate kinase: Krad_1417.
2. UDP <=> UTP. ATP + UDP <=> ADP + UTP (R00156, EC 2.7.4.6). Catalysed by nucleoside-diphosphate kinase: Krad_3490.
3. UTP => CTP. ATP + UTP + Ammonia <=> ADP + Orthophosphate + CTP (R00571, EC 6.3.4.2). Catalysed by CTP synthase: Krad_3141. Alternatively: ATP + UTP + L-Glutamine + H2O <=> ADP + Orthophosphate + CTP + L-Glutamate (R00573, EC 6.3.4.2). Catalysed by CTP synthase: Krad_3141.
4. CTP <=> CDP. ATP + CDP <=> ADP + CTP (R00570, EC 2.7.4.6). Catalysed by nucleoside-diphosphate kinase: Krad_3490.

[Reaction sequence 5]
1. L-Aspartate => Iminoaspartate. L-Aspartate + Oxygen <=> Iminoaspartate + Hydrogen peroxide (R00481, EC 1.4.3.16). Catalysed by L-aspartate oxidase: Krad_3558.
2. Iminoaspartate => Quinolinate. Quinolinate + 2 H2O + Orthophosphate <=> Iminoaspartate + Glycerone phosphate (R04292, EC 2.5.1.72). Catalysed by quinolinate synthase: Krad_3557.
3. Quinolinate => Nicotinate D-ribonucleotide. Nicotinate D-ribonucleotide + Diphosphate + CO2 <=> Quinolinate + 5-Phospho-alpha-D-ribose 1-diphosphate (R03348, EC 2.4.2.19). Catalysed by nicotinate-nucleotide pyrophosphorylase (carboxylating): Krad_3559.
4. Nicotinate D-ribonucleotide => Deamino-NAD+. ATP + Nicotinate D-ribonucleotide <=> Diphosphate + Deamino-NAD+ (R03005, EC 2.7.7.18). Catalysed by nicotinate-nucleotide adenylyltransferase: Krad_3450.
5. Deamino-NAD+ => NAD+. ATP + Deamino-NAD+ + L-Glutamine + H2O <=> AMP + Diphosphate + NAD+ + L-Glutamate (R00257, EC 6.3.5.1). Catalysed by NAD+ synthase (glutamine-hydrolysing): Krad_3297.

[Reaction sequence 6]
1. Pantothenate => D-4'-Phosphopantothenate. ATP + Pantothenate <=> ADP + D-4'-Phosphopantothenate (R03018, EC 2.7.1.33). Catalysed by type I pantothenate kinase: Krad_0723.
2. D-4'-Phosphopantothenate => (R)-4'-Phosphopantothenoyl-L-cysteine. CTP + D-4'-Phosphopantothenate + L-Cysteine <=> CMP + Diphosphate + (R)-4'-Phosphopantothenoyl-L-cysteine (R04231, EC 6.3.2.5). Catalysed by phosphopantothenoylcysteine decarboxylase / phosphopantothenate---cysteine ligase: Krad_2990.
3. (R)-4'-Phosphopantothenoyl-L-cysteine => Pantetheine 4'-phosphate. (R)-4'-Phosphopantothenoyl-L-cysteine <=> Pantetheine 4'-phosphate + CO2 (R03269, EC 4.1.1.36). Catalysed by phosphopantothenoylcysteine decarboxylase / phosphopantothenate---cysteine ligase: Krad_2990.
4. Pantetheine 4'-phosphate => Dephospho-CoA. ATP + Pantetheine 4'-phosphate <=> Diphosphate + Dephospho-CoA (R03035, EC 2.7.7.3). Catalysed by pantetheine-phosphate adenylyltransferase: Krad_1372.
5. Dephospho-CoA => CoA. ATP + Dephospho-CoA <=> ADP + CoA (R00130, EC 2.7.1.24). Catalysed by dephospho-CoA kinase: Krad_2943.

[Reaction sequence 7]
1. IMP => N6-(1,2-Dicarboxyethyl)-AMP. GTP + IMP + L-Aspartate <=> GDP + Orthophosphate + N6-(1,2-Dicarboxyethyl)-AMP (R01135, EC 6.3.4.4). Catalysed by adenylosuccinate synthase: Krad_4119.
2. N6-(1,2-Dicarboxyethyl)-AMP => AMP. N6-(1,2-Dicarboxyethyl)-AMP <=> Fumarate + AMP (R01083, EC 4.3.2.2). Catalysed by adenylosuccinate lyase: Krad_4296.
3. AMP => ADP. ATP + AMP <=> 2 ADP (R00127, EC 2.7.4.3). Catalysed by adenylate kinase: Krad_0709.
4. ADP => ATP. ATP + NDP <=> ADP + Nucleoside triphosphate (R00331, EC 2.7.4.6). Catalysed by nucleoside-diphosphate kinase: Krad_3490.

[Reaction sequence 8]
1. Octanoyl-[acp] => [Lipoyl-carrier protein E2]-N6-octanoyl-L-lysine. Octanoyl-[acp] + Lipoyl-carrier protein E2 <=> [Lipoyl-carrier protein E2]-N6-octanoyl-L-lysine + Acyl-carrier protein (R12427, EC 2.3.1.181). Catalysed by lipoyl(octanoyl) transferase: Krad_3284.
2. [Lipoyl-carrier protein E2]-N6-octanoyl-L-lysine => Enzyme N6-(dihydrolipoyl)lysine. [Lipoyl-carrier protein E2]-N6-octanoyl-L-lysine + [Fe-S] cluster scaffold protein carrying a [4Fe-4S]2+ cluster + 2 S-Adenosyl-L-methionine + 2 Reduced [2Fe-2S] ferredoxin + 8 H+ <=> Enzyme N6-(dihydrolipoyl)lysine + [Fe-S] cluster scaffold protein + 2 Hydrogen sulfide + 4 Fe2+ + 2 L-Methionine + 2 5'-Deoxyadenosine + 2 Oxidized [2Fe-2S] ferredoxin (R12423, EC 2.8.1.8). Catalysed by lipoyl synthase: Krad_3288.
3. From the substrate of step 1: Octanoyl-[acp] => [Glycine cleavage system H]-N6-octanoyl-L-lysine. Octanoyl-[acp] + Glycine cleavage system H <=> [Glycine cleavage system H]-N6-octanoyl-L-lysine + Acyl-carrier protein (R12428, EC 2.3.1.181). Catalysed by lipoyl(octanoyl) transferase: Krad_3284.
4. [Glycine cleavage system H]-N6-octanoyl-L-lysine => Dihydrolipoylprotein. [Glycine cleavage system H]-N6-octanoyl-L-lysine + [Fe-S] cluster scaffold protein carrying a [4Fe-4S]2+ cluster + 2 S-Adenosyl-L-methionine + 2 Reduced [2Fe-2S] ferredoxin + 8 H+ <=> Dihydrolipoylprotein + [Fe-S] cluster scaffold protein + 2 Hydrogen sulfide + 4 Fe2+ + 2 L-Methionine + 2 5'-Deoxyadenosine + 2 Oxidized [2Fe-2S] ferredoxin (R12424, EC 2.8.1.8). Catalysed by lipoyl synthase: Krad_3288.

[Reaction sequence 9 (genes listed for only part of it)]
1. L-Glutamate => L-Glutamyl-tRNA(Glu). tRNA(Glu) + L-Glutamate + ATP <=> L-Glutamyl-tRNA(Glu) + Diphosphate + AMP (R05578, EC 6.1.1.17). Catalysed by glutamyl-tRNA synthetase: Krad_1356.
2. L-Glutamyl-tRNA(Glu) => (S)-4-Amino-5-oxopentanoate. Reaction R04109 (Krad_0617), as in step 1 of reaction sequence 1.
3. (S)-4-Amino-5-oxopentanoate => 5-Aminolevulinate. Reaction R02272 (Krad_0626), as in step 2 of reaction sequence 1.
4. 5-Aminolevulinate => Porphobilinogen. Reaction R00036 (Krad_0620), as in step 3 of reaction sequence 1.
5. Porphobilinogen => Hydroxymethylbilane. Reaction R00084 (Krad_0618), as in step 4 of reaction sequence 1.
6. Hydroxymethylbilane => Uroporphyrinogen III. Reaction R03165 (Krad_1325, Krad_0619), as in step 5 of reaction sequence 1.
7. Uroporphyrinogen III => Coproporphyrinogen III. Reaction R03197 (Krad_1585), as in step 6 of reaction sequence 1.
8. Coproporphyrinogen III => Protoporphyrinogen IX. Reaction R03220 or R06895. No gene is listed for this step.
9. Protoporphyrinogen IX => Protoporphyrin. Protoporphyrinogen IX + 3 Oxygen <=> Protoporphyrin + 3 Hydrogen peroxide (R03222, EC 1.3.3.4). Catalysed by protoporphyrinogen/coproporphyrinogen III oxidase: Krad_1586.
10. Protoporphyrin => Heme. Protoporphyrin + Fe2+ <=> Heme + 2 H+ (R00310, EC 4.98.1.1). Catalysed by protoporphyrin/coproporphyrin ferrochelatase: Krad_1552.

[Reaction sequence 10 (genes listed for only part of it)]
1. GTP => 2,5-Diamino-6-(5-phospho-D-ribosylamino)pyrimidin-4(3H)-one. GTP + 4 H2O <=> Formate + 2,5-Diamino-6-(5-phospho-D-ribosylamino)pyrimidin-4(3H)-one + 2 Orthophosphate (R00425, EC 3.5.4.25). Catalysed by GTP cyclohydrolase II: Krad_0125; 3,4-dihydroxy 2-butanone 4-phosphate synthase / GTP cyclohydrolase II: Krad_2978.
2. 2,5-Diamino-6-(5-phospho-D-ribosylamino)pyrimidin-4(3H)-one => 5-Amino-6-(5'-phosphoribosylamino)uracil. 2,5-Diamino-6-(5-phospho-D-ribosylamino)pyrimidin-4(3H)-one + H2O <=> 5-Amino-6-(5'-phosphoribosylamino)uracil + Ammonia (R03459, EC 3.5.4.26). Catalysed by diaminohydroxyphosphoribosylaminopyrimidine deaminase / 5-amino-6-(5-phosphoribosylamino)uracil reductase: Krad_0126.
3. 5-Amino-6-(5'-phosphoribosylamino)uracil => 5-Amino-6-(5'-phospho-D-ribitylamino)uracil. 5-Amino-6-(5'-phospho-D-ribitylamino)uracil + NADP+ <=> 5-Amino-6-(5'-phosphoribosylamino)uracil + NADPH + H+ (R03458, EC 1.1.1.193). Catalysed by diaminohydroxyphosphoribosylaminopyrimidine deaminase / 5-amino-6-(5-phosphoribosylamino)uracil reductase: Krad_0126.
4. 5-Amino-6-(5'-phospho-D-ribitylamino)uracil => 5-Amino-6-(1-D-ribitylamino)uracil. Reaction R07280. No gene is listed for this step.
5. New starting compound: D-Ribulose 5-phosphate => L-3,4-Dihydroxybutan-2-one 4-phosphate. D-Ribulose 5-phosphate <=> L-3,4-Dihydroxybutan-2-one 4-phosphate + Formate (R07281, EC 4.1.99.12). Catalysed by 3,4-dihydroxy 2-butanone 4-phosphate synthase: Krad_2978.
6. 5-Amino-6-(1-D-ribitylamino)uracil + L-3,4-Dihydroxybutan-2-one 4-phosphate => 6,7-Dimethyl-8-(D-ribityl)lumazine. 5-Amino-6-(1-D-ribitylamino)uracil + L-3,4-Dihydroxybutan-2-one 4-phosphate <=> 6,7-Dimethyl-8-(D-ribityl)lumazine + 2 H2O + Orthophosphate (R04457, EC 2.5.1.78). Catalysed by 6,7-dimethyl-8-ribityllumazine synthase: Krad_2977.
7. 6,7-Dimethyl-8-(D-ribityl)lumazine => Riboflavin. 2 6,7-Dimethyl-8-(D-ribityl)lumazine <=> Riboflavin + 5-Amino-6-(1-D-ribitylamino)uracil (R00066, EC 2.5.1.9). Catalysed by riboflavin synthase: Krad_2979.
8. Riboflavin => FMN. ATP + Riboflavin <=> ADP + FMN (R00549, EC 2.7.1.26). Catalysed by riboflavin kinase / FMN adenylyltransferase: Krad_1464.
9. FMN => FAD. ATP + FMN <=> Diphosphate + FAD (R00161, EC 2.7.7.2). Catalysed by riboflavin kinase / FMN adenylyltransferase: Krad_1464.

[Reaction sequence 11]
1. L-Glutamine => Carbamoyl phosphate. 2 ATP + L-Glutamine + HCO3- + H2O <=> 2 ADP + Orthophosphate + L-Glutamate + Carbamoyl phosphate (R00575, EC 6.3.5.5). Catalysed by carbamoyl-phosphate synthase large subunit: Krad_3001; carbamoyl-phosphate synthase small subunit: Krad_3002.
2. Carbamoyl phosphate => N-Carbamoyl-L-aspartate. Carbamoyl phosphate + L-Aspartate <=> Orthophosphate + N-Carbamoyl-L-aspartate (R01397, EC 2.1.3.2). Catalysed by aspartate carbamoyltransferase catalytic subunit: Krad_3005.
3. N-Carbamoyl-L-aspartate => (S)-Dihydroorotate. (S)-Dihydroorotate + H2O <=> N-Carbamoyl-L-aspartate (R01993, EC 3.5.2.3). Catalysed by dihydroorotase: Krad_3004.
4. (S)-Dihydroorotate => Orotate. (S)-Dihydroorotate + Quinone <=> Orotate + Hydroquinone (R01868, EC 1.3.5.2). Catalysed by dihydroorotate dehydrogenase: Krad_3268.
5. Orotate + 5-Phospho-alpha-D-ribose 1-diphosphate => Orotidine 5'-phosphate. Orotidine 5'-phosphate + Diphosphate <=> Orotate + 5-Phospho-alpha-D-ribose 1-diphosphate (R01870, EC 2.4.2.10). Catalysed by orotate phosphoribosyltransferase: Krad_4186.
6. Orotidine 5'-phosphate => UMP. Orotidine 5'-phosphate <=> UMP + CO2 (R00965, EC 4.1.1.23). Catalysed by orotidine-5'-phosphate decarboxylase: Krad_3000.

[Reaction sequence 12 (genes listed for only part of it)]
1. Chorismate <=> Isochorismate. Reaction R01717. No gene is listed for this step.
2. Isochorismate => 2-Succinyl-5-enolpyruvyl-6-hydroxy-3-cyclohexene-1-carboxylate. Isochorismate + 2-Oxoglutarate <=> 2-Succinyl-5-enolpyruvyl-6-hydroxy-3-cyclohexene-1-carboxylate + CO2 (R08165, EC 2.2.1.9). Catalysed by 2-succinyl-5-enolpyruvyl-6-hydroxy-3-cyclohexene-1-carboxylate synthase: Krad_0646.
3. 2-Succinyl-5-enolpyruvyl-6-hydroxy-3-cyclohexene-1-carboxylate => (1R,6R)-6-Hydroxy-2-succinylcyclohexa-2,4-diene-1-carboxylate. Reaction R08166. No gene is listed for this step.
4. (1R,6R)-6-Hydroxy-2-succinylcyclohexa-2,4-diene-1-carboxylate => 2-Succinylbenzoate. 2-Succinylbenzoate + H2O <=> (1R,6R)-6-Hydroxy-2-succinylcyclohexa-2,4-diene-1-carboxylate (R04031, EC 4.2.1.113). Catalysed by o-succinylbenzoate synthase: Krad_0643.
5. 2-Succinylbenzoate => 2-Succinylbenzoyl-CoA. ATP + 2-Succinylbenzoate + CoA <=> AMP + Diphosphate + 2-Succinylbenzoyl-CoA (R04030, EC 6.2.1.26). Catalysed by o-succinylbenzoate---CoA ligase: Krad_0637.
6. 2-Succinylbenzoyl-CoA => 1,4-Dihydroxy-2-naphthoyl-CoA. 2-Succinylbenzoyl-CoA <=> 1,4-Dihydroxy-2-naphthoyl-CoA + H2O (R07263, EC 4.1.3.36). Catalysed by naphthoate synthase: Krad_0641.
7. 1,4-Dihydroxy-2-naphthoyl-CoA => 1,4-Dihydroxy-2-naphthoate. Reaction R07262. No gene is listed for this step.
8. 1,4-Dihydroxy-2-naphthoate + all-trans-Polyprenyl diphosphate => Demethylmenaquinol. all-trans-Polyprenyl diphosphate + 1,4-Dihydroxy-2-naphthoate <=> Demethylmenaquinol + Diphosphate + CO2 (R10757, EC 2.5.1.74). Catalysed by 1,4-dihydroxy-2-naphthoate polyprenyltransferase: Krad_0635.
9. Demethylmenaquinol => Menaquinol. Demethylmenaquinol + S-Adenosyl-L-methionine <=> Menaquinol + S-Adenosyl-L-homocysteine (R09736, EC 2.1.1.163). Catalysed by demethylmenaquinone methyltransferase / 2-methoxy-6-polyprenyl-1,4-benzoquinol methylase: Krad_0647.

[Reaction sequence 13 (genes listed for only part of it)]
1. L-Tryptophan => L-Formylkynurenine. L-Tryptophan + Oxygen <=> L-Formylkynurenine (R00678, EC 1.13.11.11). Catalysed by tryptophan 2,3-dioxygenase: Krad_1864.
2. L-Formylkynurenine => L-Kynurenine. Reaction R01959. No gene is listed for this step.
3. L-Kynurenine => 3-Hydroxy-L-kynurenine. Reaction R01960. No gene is listed for this step.
4. 3-Hydroxy-L-kynurenine => 3-Hydroxyanthranilate. 3-Hydroxy-L-kynurenine + H2O <=> 3-Hydroxyanthranilate + L-Alanine (R02668, EC 3.7.1.3). Catalysed by kynureninase: Krad_1865.
5. 3-Hydroxyanthranilate => 2-Amino-3-carboxymuconate semialdehyde. Reaction R02665. No gene is listed for this step.
6. 2-Amino-3-carboxymuconate semialdehyde => Quinolinate. Quinolinate + H2O <=> 2-Amino-3-carboxymuconate semialdehyde (R04293). Non-enzymatic.
7. Quinolinate => Nicotinate D-ribonucleotide. Reaction R03348 (Krad_3559), as in step 3 of reaction sequence 5.
8. Nicotinate D-ribonucleotide => Deamino-NAD+. Reaction R03005 (Krad_3450), as in step 4 of reaction sequence 5.
9. Deamino-NAD+ => NAD+. Reaction R00257 (Krad_3297), as in step 5 of reaction sequence 5.

[Reaction sequence 14 (genes listed for only part of it)]
1. D-Glucose 1-phosphate => UDP-glucose. UTP + D-Glucose 1-phosphate <=> Diphosphate + UDP-glucose (R00289, EC 2.7.7.9). Catalysed by UTP--glucose-1-phosphate uridylyltransferase: Krad_3689.
2. UDP-glucose => UDP-glucuronate. UDP-glucose + H2O + 2 NAD+ <=> UDP-glucuronate + 2 NADH + 2 H+ (R00286, EC 1.1.1.22). Catalysed by UDPglucose 6-dehydrogenase: Krad_3900.
3. UDP-glucuronate => beta-D-Glucuronoside. Reaction R01383. No gene is listed for this step.
4. beta-D-Glucuronoside => D-Glucuronate. Reaction R01478. No gene is listed for this step.
5. D-Glucuronate => L-Gulonate. L-Gulonate + NADP+ <=> D-Glucuronate + NADPH + H+ (R01481, EC 1.1.1.2). Catalysed by alcohol dehydrogenase (NADP+): Krad_3571.
6. L-Gulonate => L-Gulono-1,4-lactone. L-Gulono-1,4-lactone + H2O <=> L-Gulonate (R02933, EC 3.1.1.17). Catalysed by gluconolactonase: Krad_1491.
7. L-Gulono-1,4-lactone => Ascorbate. Reaction R03184 then R00647 or R10053. No gene is listed for this step.

[Reaction sequence 15 (genes listed for only part of it)]
1. L-Valine <=> 3-Methyl-2-oxobutanoic acid. L-Valine + 2-Oxoglutarate <=> 3-Methyl-2-oxobutanoic acid + L-Glutamate (R01214, EC 2.6.1.42). Catalysed by branched-chain amino acid aminotransferase: Krad_1353.
2. 3-Methyl-2-oxobutanoic acid => 2-Dehydropantoate. 5,10-Methylenetetrahydrofolate + 3-Methyl-2-oxobutanoic acid + H2O <=> Tetrahydrofolate + 2-Dehydropantoate (R01226, EC 2.1.2.11). Catalysed by 3-methyl-2-oxobutanoate hydroxymethyltransferase: Krad_3298.
3. 2-Dehydropantoate => (R)-Pantoate. (R)-Pantoate + NADP+ <=> 2-Dehydropantoate + NADPH + H+ (R02472, EC 1.1.1.169). Catalysed by 2-dehydropantoate 2-reductase: Krad_4304.
4. New starting compound: L-Aspartate => beta-Alanine. Reaction R00489. No gene is listed for this step.
5. (R)-Pantoate + beta-Alanine => Pantothenate. ATP + (R)-Pantoate + beta-Alanine <=> AMP + Diphosphate + Pantothenate (R02473, EC 6.3.2.1). Catalysed by pantoate--beta-alanine ligase: Krad_0575.

[Reaction sequence 16 (genes listed for only part of it)]
1. 5-Amino-6-(1-D-ribitylamino)uracil => 5-Amino-5-(4-hydroxybenzyl)-6-(D-ribitylimino)-5,6-dihydrouracil. Reaction R12161. No gene is listed for this step.
2. 5-Amino-5-(4-hydroxybenzyl)-6-(D-ribitylimino)-5,6-dihydrouracil => 7,8-Didemethyl-8-hydroxy-5-deazariboflavin. Reaction R12162. No gene is listed for this step.
3. New starting compound: (2S)-2-Phospholactate => (2S)-Lactyl-2-diphospho-5'-guanosine. (2S)-2-Phospholactate + GTP <=> (2S)-Lactyl-2-diphospho-5'-guanosine + Diphosphate (R09397, EC 2.7.7.68). Catalysed by 2-phospho-L-lactate/phosphoenolpyruvate guanylyltransferase: Krad_3631.
4. (2S)-Lactyl-2-diphospho-5'-guanosine + 7,8-Didemethyl-8-hydroxy-5-deazariboflavin => Coenzyme F420-0. 7,8-Didemethyl-8-hydroxy-5-deazariboflavin + (2S)-Lactyl-2-diphospho-5'-guanosine <=> Coenzyme F420-0 + GMP (R09398, EC 2.7.8.28). Catalysed by LPPG:FO 2-phospho-L-lactate transferase: Krad_3851.
5. Coenzyme F420-0 => Coenzyme F420-1. Coenzyme F420-0 + GTP + L-Glutamate <=> Coenzyme F420-1 + GDP + Orthophosphate (R09399, EC 6.3.2.31). Catalysed by coenzyme F420-0:L-glutamate ligase / coenzyme F420-1:gamma-L-glutamate ligase: Krad_3852.
6. Coenzyme F420-1 => Coenzyme F420. Coenzyme F420-1 + GTP + L-Glutamate <=> Coenzyme F420 + GDP + Orthophosphate (R09400, EC 6.3.2.34). Catalysed by coenzyme F420-0:L-glutamate ligase / coenzyme F420-1:gamma-L-glutamate ligase: Krad_3852.

[Reaction sequence 17 (genes listed for only part of it)]
1. GTP => (8S)-3',8-Cyclo-7,8-dihydroguanosine 5'-triphosphate. GTP + S-Adenosyl-L-methionine + Reduced acceptor <=> (8S)-3',8-Cyclo-7,8-dihydroguanosine 5'-triphosphate + 5'-Deoxyadenosine + L-Methionine + Acceptor (R09394, EC 4.1.99.22). Catalysed by GTP 3',8-cyclase: Krad_3625.
2. (8S)-3',8-Cyclo-7,8-dihydroguanosine 5'-triphosphate => Precursor Z. (8S)-3',8-Cyclo-7,8-dihydroguanosine 5'-triphosphate + H2O <=> Precursor Z + Diphosphate (R11372, EC 4.6.1.17). Catalysed by cyclic pyranopterin monophosphate synthase: Krad_3687.
3. Precursor Z => Molybdopterin. Precursor Z + 2 Thiocarboxy-[sulfur-carrier protein] <=> Molybdopterin + 2 Sulfur-carrier protein (R09395, EC 2.8.1.12). Catalysed by molybdopterin synthase catalytic subunit: Krad_3630.
4. Molybdopterin => Adenylated molybdopterin. Reaction R09726. No gene is listed for this step.
5. Adenylated molybdopterin => Molybdoenzyme molybdenum cofactor. Adenylated molybdopterin + Molybdate <=> Molybdoenzyme molybdenum cofactor + AMP + H2O (R09735, EC 2.10.1.1). Catalysed by molybdopterin molybdotransferase: Krad_3688.

[Reaction sequence 18 (genes listed for only part of it)]
1. Tetrahydrofolate => 5,10-Methylenetetrahydrofolate. 5,10-Methylenetetrahydrofolate + Glycine + H2O <=> Tetrahydrofolate + L-Serine (R00945, EC 2.1.2.1). Catalysed by glycine hydroxymethyltransferase: Krad_3981.
2. 5,10-Methylenetetrahydrofolate <=> 5,10-Methenyltetrahydrofolate. 5,10-Methylenetetrahydrofolate + NADP+ <=> 5,10-Methenyltetrahydrofolate + NADPH (R01220, EC 1.5.1.5). Catalysed by methylenetetrahydrofolate dehydrogenase (NADP+) / methenyltetrahydrofolate cyclohydrolase: Krad_3980.
3. 5,10-Methenyltetrahydrofolate <=> 10-Formyltetrahydrofolate. 5,10-Methenyltetrahydrofolate + H2O <=> 10-Formyltetrahydrofolate + H+ (R01655, EC 3.5.4.9). Catalysed by methylenetetrahydrofolate dehydrogenase (NADP+) / methenyltetrahydrofolate cyclohydrolase: Krad_3980.
4. 10-Formyltetrahydrofolate => Tetrahydrofolate. Reaction R00943. No gene is listed for this step.

[Reaction sequence 19 (genes listed for only part of it)]
1. Glycine + NAD+ => ADP-5-ethyl-4-methylthiazole-2-carboxylate. Reaction R12026. No gene is listed for this step.
2. ADP-5-ethyl-4-methylthiazole-2-carboxylate => 2-(2-Carboxy-4-methylthiazol-5-yl)ethyl phosphate. Reaction R10711. No gene is listed for this step.
3. New starting compound: Aminoimidazole ribotide => 4-Amino-2-methyl-5-(phosphooxymethyl)pyrimidine. Reaction R03472. No gene is listed for this step.
4. 4-Amino-2-methyl-5-(phosphooxymethyl)pyrimidine => 4-Amino-5-hydroxymethyl-2-methylpyrimidine diphosphate. ATP + 4-Amino-2-methyl-5-(phosphooxymethyl)pyrimidine <=> ADP + 4-Amino-5-hydroxymethyl-2-methylpyrimidine diphosphate (R04509, EC 2.7.4.7). Catalysed by hydroxymethylpyrimidine/phosphomethylpyrimidine kinase: Krad_0854.
5. 4-Amino-5-hydroxymethyl-2-methylpyrimidine diphosphate + 2-(2-Carboxy-4-methylthiazol-5-yl)ethyl phosphate => Thiamin monophosphate. 4-Amino-5-hydroxymethyl-2-methylpyrimidine diphosphate + 2-(2-Carboxy-4-methylthiazol-5-yl)ethyl phosphate <=> Thiamin monophosphate + Diphosphate + CO2 (R10712, EC 2.5.1.3). Catalysed by thiamine-phosphate pyrophosphorylase: Krad_0853.
6. Thiamin monophosphate => Thiamin diphosphate. ATP + Thiamin monophosphate <=> ADP + Thiamin diphosphate (R00617, EC 2.7.4.16). Catalysed by thiamine-monophosphate kinase: Krad_1366.

[Further reactions]
- Malonyl-[acp] methyl ester => 3-Ketoglutaryl-[acp] methyl ester. Malonyl-[acp] methyl ester + Malonyl-[acyl-carrier protein] <=> 3-Ketoglutaryl-[acp] methyl ester + CO2 + Acyl-carrier protein (R10115, EC 2.3.1.179). Catalysed by 3-oxoacyl-[acyl-carrier-protein] synthase II: Krad_3346.
- 3-Ketoglutaryl-[acp] methyl ester => 3-Hydroxyglutaryl-[acp] methyl ester. 3-Ketoglutaryl-[acp] methyl ester + NADPH + H+ <=> 3-Hydroxyglutaryl-[acp] methyl ester + NADP+ (R10116, EC 1.1.1.100). Catalysed by 3-oxoacyl-[acyl-carrier protein] reductase: Krad_2506, Krad_2904, Krad_2908, Krad_4027, Krad_4254.
- Glutaryl-[acp] methyl ester => 3-Ketopimeloyl-[acp] methyl ester. Glutaryl-[acp] methyl ester + Malonyl-[acyl-carrier protein] <=> 3-Ketopimeloyl-[acp] methyl ester + CO2 + Acyl-carrier protein (R10119, EC 2.3.1.179). Catalysed by 3-oxoacyl-[acyl-carrier-protein] synthase II: Krad_3346.
- 3-Ketopimeloyl-[acp] methyl ester => 3-Hydroxypimeloyl-[acp] methyl ester. 3-Ketopimeloyl-[acp] methyl ester + NADPH + H+ <=> 3-Hydroxypimeloyl-[acp] methyl ester + NADP+ (R10120, EC 1.1.1.100). Catalysed by 3-oxoacyl-[acyl-carrier protein] reductase: Krad_2506, Krad_2904, Krad_2908, Krad_4027, Krad_4254.
- 2-Methoxy-6-all-trans-polyprenyl-1,4-benzoquinol => 5-Methoxy-2-methyl-3-(all-trans-polyprenyl)benzene-1,4-diol. S-Adenosyl-L-methionine + 2-Methoxy-6-all-trans-polyprenyl-1,4-benzoquinol <=> S-Adenosyl-L-homocysteine + 5-Methoxy-2-methyl-3-(all-trans-polyprenyl)benzene-1,4-diol (R09737, EC 2.1.1.201). Catalysed by demethylmenaquinone methyltransferase / 2-methoxy-6-polyprenyl-1,4-benzoquinol methylase: Krad_0647.
- Dimethylbenzimidazole => N1-(5-Phospho-alpha-D-ribosyl)-5,6-dimethylbenzimidazole. Nicotinate D-ribonucleotide + Dimethylbenzimidazole <=> Nicotinate + N1-(5-Phospho-alpha-D-ribosyl)-5,6-dimethylbenzimidazole + H+ (R04148, EC 2.4.2.21). Catalysed by nicotinate-nucleotide--dimethylbenzimidazole phosphoribosyltransferase: Krad_3274.
- N1-(5-Phospho-alpha-D-ribosyl)-5,6-dimethylbenzimidazole => alpha-Ribazole. N1-(5-Phospho-alpha-D-ribosyl)-5,6-dimethylbenzimidazole + H2O <=> alpha-Ribazole + Orthophosphate (R04594, EC 3.1.3.73). Catalysed by ribonuclease H / adenosylcobalamin/alpha-ribazole phosphatase: Krad_3334.
- D-Fructose 6-phosphate => D-Mannose 6-phosphate. D-Mannose 6-phosphate <=> D-Fructose 6-phosphate (R00772, EC 5.3.1.8). Catalysed by mannose-6-phosphate isomerase: Krad_3870.
- 2-Oxo-3-hydroxy-4-phosphobutanoate <=> O-Phospho-4-hydroxy-L-threonine. O-Phospho-4-hydroxy-L-threonine + 2-Oxoglutarate <=> 2-Oxo-3-hydroxy-4-phosphobutanoate + L-Glutamate (R05085, EC 2.6.1.52). Catalysed by phosphoserine aminotransferase: Krad_3591.
- Pyridoxine phosphate => Pyridoxal phosphate. Pyridoxine phosphate + Oxygen <=> Hydrogen peroxide + Pyridoxal phosphate (R00278, EC 1.4.3.5). Catalysed by pyridoxamine 5'-phosphate oxidase: Krad_1798, Krad_3597.
- Thiamin monophosphate => Thiamine. Thiamin monophosphate + H2O <=> Thiamine + Orthophosphate (R02135, EC 3.1.3.1). Catalysed by alkaline phosphatase: Krad_0180, Krad_4547.
- 3-Aminopropanal => beta-Alanine. 3-Aminopropanal + NAD+ + H2O <=> beta-Alanine + NADH + H+ (R00904, EC 1.2.1.3). Catalysed by aldehyde dehydrogenase (NAD+): Krad_3928.
- D-Ribose 5-phosphate + D-Glyceraldehyde 3-phosphate + L-Glutamine => Pyridoxal phosphate. D-Ribose 5-phosphate + D-Glyceraldehyde 3-phosphate + L-Glutamine <=> Pyridoxal phosphate + L-Glutamate + 3 H2O + Orthophosphate (R10089, EC 4.3.3.6). Catalysed by pyridoxal 5'-phosphate synthase pdxS subunit: Krad_3060; pyridoxal 5'-phosphate synthase pdxT subunit: Krad_3058.
- Chorismate => 4-Amino-4-deoxychorismate. Chorismate + L-Glutamine <=> 4-Amino-4-deoxychorismate + L-Glutamate (R01716, EC 2.6.1.85). Catalysed by para-aminobenzoate synthetase: Krad_3391.
- 4-Amino-4-deoxychorismate => 4-Aminobenzoate. 4-Amino-4-deoxychorismate <=> 4-Aminobenzoate + Pyruvate (R05553, EC 4.1.3.38). Catalysed by 4-amino-4-deoxychorismate lyase: Krad_3389, Krad_4082.
- Phylloquinone => Phylloquinol. Phylloquinone + NADH + H+ <=> Phylloquinol + NAD+ (R03816, EC 1.6.5.2). Catalysed by NAD(P)H dehydrogenase (quinone): Krad_2859; NAD(P)H dehydrogenase (quinone): Krad_1341; NAD(P)H dehydrogenase (quinone): Krad_0086, Krad_0137, Krad_0862, Krad_2655.
- Heme => Heme O. Heme + H2O + trans,trans-Farnesyl diphosphate <=> Heme O + Diphosphate (R07411, EC 2.5.1.141). Catalysed by heme o synthase: Krad_2921.
- Heme O => Heme A. Heme O + H2O + 2 Acceptor <=> Heme A + 2 Reduced acceptor (R07412, EC 1.17.99.9). Catalysed by heme a synthase: Krad_3264.
- GTP => 7,8-Dihydroneopterin 3'-triphosphate. GTP + H2O <=> 7,8-Dihydroneopterin 3'-triphosphate + Formate (R00424, EC 3.5.4.16). Catalysed by GTP cyclohydrolase IA: Krad_0539.
- 7,8-Dihydroneopterin 3'-triphosphate => 6-Pyruvoyltetrahydropterin. 7,8-Dihydroneopterin 3'-triphosphate <=> 6-Pyruvoyltetrahydropterin + Triphosphate (R04286, EC 4.2.3.12). Catalysed by 6-pyruvoyltetrahydropterin/6-carboxytetrahydropterin synthase: Krad_4382.
- 4-Methyl-5-(2-phosphooxyethyl)thiazole + 4-Amino-5-hydroxymethyl-2-methylpyrimidine diphosphate => Thiamin monophosphate. 4-Amino-5-hydroxymethyl-2-methylpyrimidine diphosphate + 4-Methyl-5-(2-phosphooxyethyl)thiazole <=> Diphosphate + Thiamin monophosphate (R03223, EC 2.5.1.3). Catalysed by thiamine-phosphate pyrophosphorylase: Krad_0853.
- Menaquinone => Menaquinol. Menaquinone + H+ + NADH <=> Menaquinol + NAD+ (R02964, EC 1.6.5.2). Catalysed by NAD(P)H dehydrogenase (quinone): Krad_2859; NAD(P)H dehydrogenase (quinone): Krad_1341; NAD(P)H dehydrogenase (quinone): Krad_0086, Krad_0137, Krad_0862, Krad_2655.
- NAD+ => NADP+. ATP + NAD+ <=> ADP + NADP+ (R00104, EC 2.7.1.23). Catalysed by NAD+ kinase: Krad_1238, Krad_3148.
- Dihydrofolate <=> Folate. Dihydrofolate + NAD+ <=> Folate + NADH + H+ (R02235, EC 1.5.1.3). Catalysed by dihydrofolate reductase: Krad_4438.
- Folate => Tetrahydrofolate. Tetrahydrofolate + 2 NAD+ <=> Folate + 2 NADH + 2 H+ (R00937, EC 1.5.1.3). Catalysed by dihydrofolate reductase: Krad_4438.
- Tetrahydrofolate <=> THF-L-glutamate. ATP + Tetrahydrofolate + L-Glutamate <=> ADP + Orthophosphate + THF-L-glutamate (R00942, EC 6.3.2.17). Catalysed by dihydrofolate synthase / folylpolyglutamate synthase: Krad_3497.
- Folate => Tetrahydrofolate. Tetrahydrofolate + 2 NADP+ <=> Folate + 2 NADPH + 2 H+ (R00940, EC 1.5.1.3). Catalysed by dihydrofolate reductase: Krad_4438.
- Dihydrofolate <=> Folate. Dihydrofolate + NADP+ <=> Folate + NADPH + H+ (R02236, EC 1.5.1.3). Catalysed by dihydrofolate reductase: Krad_4438.
- Thiamine => 5-(2-Hydroxyethyl)-4-methylthiazole + 4-Amino-5-hydroxymethyl-2-methylpyrimidine. Thiamine + H2O <=> 4-Amino-5-hydroxymethyl-2-methylpyrimidine + 5-(2-Hydroxyethyl)-4-methylthiazole + H+ (R02133, EC 3.5.99.2). Catalysed by thiaminase (transcriptional activator TenA): Krad_0855.
- 4-Amino-5-hydroxymethyl-2-methylpyrimidine => 4-Amino-2-methyl-5-(phosphooxymethyl)pyrimidine. ATP + 4-Amino-5-hydroxymethyl-2-methylpyrimidine <=> ADP + 4-Amino-2-methyl-5-(phosphooxymethyl)pyrimidine (R03471, EC 2.7.1.49). Catalysed by hydroxymethylpyrimidine/phosphomethylpyrimidine kinase: Krad_0854.
- 5-(2-Hydroxyethyl)-4-methylthiazole => 4-Methyl-5-(2-phosphooxyethyl)thiazole. ATP + 5-(2-Hydroxyethyl)-4-methylthiazole <=> ADP + 4-Methyl-5-(2-phosphooxyethyl)thiazole (R04448, EC 2.7.1.50). Catalysed by hydroxyethylthiazole kinase: Krad_0852.
- Enzyme N6-(dihydrolipoyl)lysine <=> Enzyme N6-(lipoyl)lysine. Enzyme N6-(dihydrolipoyl)lysine + NAD+ <=> Enzyme N6-(lipoyl)lysine + NADH + H+ (R07618, EC 1.8.1.4). Catalysed by dihydrolipoyl dehydrogenase: Krad_3278.
- Pyridoxal <=> Pyridoxal phosphate. ATP + Pyridoxal <=> ADP + Pyridoxal phosphate (R00174, EC 2.7.1.35). Catalysed by pyridoxine kinase: Krad_4075.
- L-Methionine => S-Adenosyl-L-methionine. Orthophosphate + Diphosphate + S-Adenosyl-L-methionine <=> ATP + L-Methionine + H2O (R00177, EC 2.5.1.6). Catalysed by S-adenosylmethionine synthetase: Krad_2989.
- Nicotinamide => Nicotinate. Nicotinamide + H2O <=> Nicotinate + Ammonia (R01268, EC 3.5.1.19). Catalysed by nicotinamidase/pyrazinamidase: Krad_3768.
- Nicotinate => Nicotinate D-ribonucleotide. Nicotinate D-ribonucleotide + Diphosphate + ADP + Orthophosphate <=> Nicotinate + 5-Phospho-alpha-D-ribose 1-diphosphate + ATP + H2O + H+ (R01724, EC 6.3.4.21). Catalysed by nicotinate phosphoribosyltransferase: Krad_3767.
- Pyridoxine <=> Pyridoxine phosphate. ATP + Pyridoxine <=> ADP + Pyridoxine phosphate (R01909, EC 2.7.1.35). Catalysed by pyridoxine kinase: Krad_4075.
- L-Cysteine => [Enzyme]-S-sulfanylcysteine. [Enzyme]-cysteine + L-Cysteine <=> [Enzyme]-S-sulfanylcysteine + L-Alanine (R07460, EC 2.8.1.7). Catalysed by cysteine desulfurase: Krad_1307, Krad_3560.
- Octanoic acid => [Lipoyl-carrier protein E2]-N6-octanoyl-L-lysine. ATP + Octanoic acid + Lipoyl-carrier protein E2 <=> [Lipoyl-carrier protein E2]-N6-octanoyl-L-lysine + AMP + Diphosphate (R12429, EC 6.3.1.20). Catalysed by lipoate---protein ligase: Krad_4031.
- 7,8-Dihydrobiopterin => Tetrahydrobiopterin. Tetrahydrobiopterin + NADP+ <=> 7,8-Dihydrobiopterin + NADPH + H+ (R11765, EC 1.5.1.3). Catalysed by dihydrofolate reductase: Krad_4438.
- THF-polyglutamate <=> THF-polyglutamate. ATP + THF-polyglutamate(n) + L-Glutamate <=> ADP + Orthophosphate + THF-polyglutamate(n+1) (R04241, EC 6.3.2.17). Catalysed by dihydrofolate synthase / folylpolyglutamate synthase: Krad_3497.

The pathway described above: Biosynthesis of cofactors - Kineococcus radiotolerans
KEGG pathway kra01240
Class: Pathway map

[Modules complete in this genome]
- Tetrahydrofolate biosynthesis, GTP => THF (M00126)
- Adenine ribonucleotide biosynthesis, IMP => ADP,ATP (M00049)
- Pyrimidine ribonucleotide biosynthesis, UMP => UDP/UTP,CDP/CTP (M00052)
- NAD biosynthesis, aspartate => quinolinate => NAD (M00115)
- Coenzyme A biosynthesis, pantothenate => CoA (M00120)
- Siroheme biosynthesis, glutamyl-tRNA => siroheme (M00846)
- Lipoic acid biosynthesis, plants and bacteria, octanoyl-ACP => dihydrolipoyl-E2/H (M00881)
- Heme biosynthesis, bacteria, glutamyl-tRNA => coproporphyrin III => heme (M00926)
- Pyridoxal phosphate biosynthesis, R5P + glyceraldehyde-3P + glutamine => pyridoxal-P (M00916)
